E. coli iJR904 (bioasp/meneco-pp): tRNA charging
Organism: an organism or community that the file does not name
16 reactions.
The model file names no subsystems; reactions are grouped by the subsystem or pathway that their identifiers have in BiGG, VMH, KEGG or MetaCyc, so a group may be only a fragment of its pathway.

1. Alanyl-tRNA synthetase, EC 6.1.1.7
   ala-L + ATP C10H12N5O13P3 + TRNA(Ala) → Diphosphate + AMP C10H12N5O7P + L-Alanyl-tRNA(Ala)  (cytosol)

2. Asparaginyl-tRNA synthetase, EC 6.1.1.22
   asn-L + ATP C10H12N5O13P3 + TRNA Asn C10H17O10PR2 → L-Asparaginyl-tRNA(Asn) + Diphosphate + AMP C10H12N5O7P  (cytosol)

3. Aspartyl-tRNA synthetase, EC 6.1.1.12, 6.1.1.23
   asp-L + ATP C10H12N5O13P3 + TRNA(Asp) → L-Aspartyl-tRNA(Asp) + Diphosphate + AMP C10H12N5O7P  (cytosol)

4. Cysteinyl-tRNA synthetase, EC 6.1.1.15, 6.1.1.16
   ATP C10H12N5O13P3 + cys-L + TRNA(Cys) → Diphosphate + AMP C10H12N5O7P + L-Cysteinyl-tRNA(Cys)  (cytosol)

5. Glutaminyl-tRNA synthetase, EC 6.1.1.18
   ATP C10H12N5O13P3 + gln-L + TRNA(Gln) → L-Glutaminyl-tRNA(Gln) + Diphosphate + AMP C10H12N5O7P  (cytosol)

6. Glycyl-tRNA synthetase, EC 6.1.1.14
   ATP C10H12N5O13P3 + Glycine + TRNA(Gly) → Glycyl-tRNA(Gly) + Diphosphate + AMP C10H12N5O7P  (cytosol)

7. Lysyl-tRNA synthetase, EC 6.1.1.6
   ATP C10H12N5O13P3 + lys-L + TRNA(Lys) → L-Lysine-tRNA (Lys) + Diphosphate + AMP C10H12N5O7P  (cytosol)

8. Methionyl-tRNA synthetase, EC 6.1.1.10
   ATP C10H12N5O13P3 + met-L + TRNA(Met) → L-Methionyl-tRNA (Met) + Diphosphate + AMP C10H12N5O7P  (cytosol)

9. Methionyl-tRNA formyltransferase, EC 2.1.2.9
   10-Formyltetrahydrofolate + L-Methionyl-tRNA (Met) → H+ + N-Formylmethionyl-tRNA + 5,6,7,8-Tetrahydrofolate  (cytosol)

10. Phenylalanyl-tRNA synthetase, EC 6.1.1.20
   ATP C10H12N5O13P3 + phe-L + TRNA(Phe) → L-Phenylalanyl-tRNA(Phe) + Diphosphate + AMP C10H12N5O7P  (cytosol)

11. Prolyl-tRNA synthetase, EC 6.1.1.15
   ATP C10H12N5O13P3 + pro-L + TRNA(Pro) → L-Prolyl-tRNA(Pro) + Diphosphate + AMP C10H12N5O7P  (cytosol)

12. Selenocysteine synthase, EC 2.9.1.1
   Selenophosphate + sertrna(sec) → H+ + L-Selenocysteinyl-tRNA(Sec) + Phosphate  (cytosol)

13. Seryl-tRNA synthetase, EC 6.1.1.11
   ATP C10H12N5O13P3 + ser-L + TRNA(Ser) → L-Seryl-tRNA(Ser) + Diphosphate + AMP C10H12N5O7P  (cytosol)

14. Threonyl-tRNA synthetase, EC 6.1.1.3
   ATP C10H12N5O13P3 + thr-L + TRNA(Thr) → L-Threonyl-tRNA(Thr) + Diphosphate + AMP C10H12N5O7P  (cytosol)

15. Tryptophanyl-tRNA synthetase, EC 6.1.1.2
   ATP C10H12N5O13P3 + TRNA(Trp) + trp-L → L-Tryptophanyl-tRNA(Trp) + Diphosphate + AMP C10H12N5O7P  (cytosol)

16. Tyrosyl-tRNA synthetase, EC 6.1.1.1
   ATP C10H12N5O13P3 + TRNA(Tyr) + tyr-L → L-Tyrosyl-tRNA(Tyr) + Diphosphate + AMP C10H12N5O7P  (cytosol)